One subsystem of azospira_genomic (mishakula-group/community_sampling), a genome-scale metabolic model of an organism or community that the file does not name: 6 reactions and 4 genes.
The model file names no subsystems; reactions are grouped by the subsystem or pathway that their identifiers have in BiGG, VMH, KEGG or MetaCyc, so a group may be only a fragment of its pathway.

1. 4-hydroxybenzaldehyde:NAD+ oxidoreductase, EC 1.2.1.28
   H2O0 [oryzae_c] + NAD0 [oryzae_c] + p-Hydroxybenzaldehyde0 [oryzae_c] + 0.01 oryzae_VNDH_2_oryzae_c upper bound [fraction_reaction] ⇌ 2 H+0 [oryzae_c] + NADH0 [oryzae_c] + 4-Hydroxybenzoate0 [oryzae_c] + 0.01 oryzae_VNDH_2_oryzae_c lower bound [fraction_reaction]
   Genes: oryzae_NC_016616_1_1524762_1526264 or oryzae_NC_016616_1_445448_444015

2. Benzaldehyde:NAD+ oxidoreductase, EC 1.2.1.29
   H2O0 [oryzae_c] + NAD0 [oryzae_c] + Benzaldehyde0 [oryzae_c] + 0.01 oryzae_BZDH_oryzae_c upper bound [fraction_reaction] ⇌ 2 H+0 [oryzae_c] + NADH0 [oryzae_c] + Benzoate0 [oryzae_c] + 0.01 oryzae_BZDH_oryzae_c lower bound [fraction_reaction]
   Genes: oryzae_NC_016616_1_104491_103046 or oryzae_NC_016616_1_1524762_1526264 or oryzae_NC_016616_1_445478_444012

3. p-Methylbenzaldehyde:NADP+ oxidoreductase, EC 1.2.1.28
   H2O0 [oryzae_c] + NADP0 [oryzae_c] + p-Tolualdehyde0 [oryzae_c] + 0.01 oryzae_rxn03601_oryzae_c0_oryzae_c upper bound [fraction_reaction] ⇌ 2 H+0 [oryzae_c] + NADPH0 [oryzae_c] + Toluate0 [oryzae_c] + 0.01 oryzae_rxn03601_oryzae_c0_oryzae_c lower bound [fraction_reaction]
   Genes: oryzae_NC_016616_1_1524762_1526264

4. R05663, EC 1.2.1.28
   H2O0 [oryzae_c] + NADP0 [oryzae_c] + o-Tolualdehyde0 [oryzae_c] + 0.01 oryzae_rxn03934_oryzae_c0_oryzae_c upper bound [fraction_reaction] ⇌ 2 H+0 [oryzae_c] + NADPH0 [oryzae_c] + o-Toluate0 [oryzae_c] + 0.01 oryzae_rxn03934_oryzae_c0_oryzae_c lower bound [fraction_reaction]
   Genes: oryzae_NC_016616_1_1524762_1526264

5. R05664, EC 1.2.1.28
   H2O0 [oryzae_c] + NADP0 [oryzae_c] + m-Tolualdehyde0 [oryzae_c] + 0.01 oryzae_rxn03935_oryzae_c0_oryzae_c upper bound [fraction_reaction] ⇌ 2 H+0 [oryzae_c] + NADPH0 [oryzae_c] + m-toluate0 [oryzae_c] + 0.01 oryzae_rxn03935_oryzae_c0_oryzae_c lower bound [fraction_reaction]
   Genes: oryzae_NC_016616_1_1524762_1526264

6. 3-hydroxybenzaldehyde:NAD+ oxidoreductase, EC 1.2.1.28
   H2O0 [oryzae_c] + NAD0 [oryzae_c] + 3-Hydroxybenzaldehyde0 [oryzae_c] + 0.01 oryzae_rxn07482_oryzae_c0_oryzae_c upper bound [fraction_reaction] ⇌ 2 H+0 [oryzae_c] + NADH0 [oryzae_c] + 3-Hydroxybenzoate0 [oryzae_c] + 0.01 oryzae_rxn07482_oryzae_c0_oryzae_c lower bound [fraction_reaction]
   Genes: oryzae_NC_016616_1_1524762_1526264 or oryzae_NC_016616_1_445448_444015

Genes: oryzae_NC_016616_1_1524762_1526264, oryzae_NC_016616_1_445448_444015, oryzae_NC_016616_1_104491_103046, oryzae_NC_016616_1_445478_444012

Subsystem: mandelate degradation I